Starch and sucrose metabolism in Lactobacillus crispatus
Subsystem of Lactobacillus crispatus strain OAB24-B (Tjmoutinho/Lactobacillus), a genome-scale metabolic model of Lactobacillus crispatus. It holds 11 reactions and 14 genes.
The model file names no subsystems; reactions are grouped by the subsystem or pathway that their identifiers have in BiGG, VMH, KEGG or MetaCyc, so a group may be only a fragment of its pathway.

1. alpha,alpha-Trehalose:orthophosphate beta-D-glucosyltransferase (rxn01966_c), EC 2.4.1.64
   Phosphate + TRHL <=> D-Glucose + beta-D-Glucose 1-phosphate  (cytosol)
   Genes: 47770__SBML_DOT+SBML_DOT__peg_._1674

2. Maltose:phosphate 1-beta-D-glucosyltransferase (rxn01132_c), EC 2.4.1.8
   Phosphate + Maltose <=> D-Glucose + beta-D-Glucose 1-phosphate  (cytosol)
   Genes: 47770__SBML_DOT+SBML_DOT__peg_._1674

3. alpha,alpha-Trehalose-6-phosphate phosphoglucohydrolase (rxn00606_c), EC 3.2.1.122, 3.2.1.93
   H2O + Trehalose 6-phosphate <=> D-Glucose + D-glucose-6-phosphate  (cytosol)
   Genes: 47770__SBML_DOT+SBML_DOT__peg_._2220

4. Maltodextrin glucosidase (maltotriose) (rxn05746_c), EC 2.4.1.8, 3.2.1.20
   H2O + Amylotriose <=> D-Glucose + Maltose  (cytosol)
   Genes: 47770__SBML_DOT+SBML_DOT__peg_._1532 or 47770__SBML_DOT+SBML_DOT__peg_._1671 or 47770__SBML_DOT+SBML_DOT__peg_._1672 or 47770__SBML_DOT+SBML_DOT__peg_._535 or 47770__SBML_DOT+SBML_DOT__peg_._536 or 47770__SBML_DOT+SBML_DOT__peg_._537

5. maltose glucohydrolase (rxn00022_c), EC 3.2.1.20
   H2O + Maltose => 2 D-Glucose  (cytosol)
   Genes: (47770__SBML_DOT+SBML_DOT__peg_._1532 or 47770__SBML_DOT+SBML_DOT__peg_._1671 or 47770__SBML_DOT+SBML_DOT__peg_._1672 or 47770__SBML_DOT+SBML_DOT__peg_._535 or 47770__SBML_DOT+SBML_DOT__peg_._536 or 47770__SBML_DOT+SBML_DOT__peg_._537) or 47770__SBML_DOT+SBML_DOT__peg_._1576

6. beta-D-Glucose 1-phosphate 1,6-phosphomutase (rxn01967_c), EC 5.4.2.6
   beta-D-Glucose 1-phosphate <=> beta-D-Glucose 6-phosphate  (cytosol)
   Genes: 47770__SBML_DOT+SBML_DOT__peg_._1675 or 47770__SBML_DOT+SBML_DOT__peg_._1675

7. cellobiose glucohydrolase (rxn00020_c), EC 3.2.1.21
   H2O + CELB => 2 beta-D-Glucose  (cytosol)
   Genes: 47770__SBML_DOT+SBML_DOT__peg_._779

8. Maltose-6'-phosphate 6-phosphoglucohydrolase (rxn00607_c), EC 3.2.1.122
   H2O + maltose-6-phosphate => D-Glucose + D-glucose-6-phosphate  (cytosol)
   Genes: 47770__SBML_DOT+SBML_DOT__peg_._508

9. cellobiose glucohydrolase (rxn00222_c), EC 3.2.1.21, 3.2.1.74
   H2O + CELB => 2 D-Glucose  (cytosol)
   Genes: 47770__SBML_DOT+SBML_DOT__peg_._779

10. sucrose:phosphate alpha-D-glucosyltransferase (rxn00577_c), EC 2.4.1.7
   Phosphate + Sucrose <=> D-Fructose + Glucose-1-phosphate  (cytosol)
   Genes: 47770__SBML_DOT+SBML_DOT__peg_._1720

11. 3-phospho-D-glyceroyl-phosphate:alpha-D-glucose-1-phosphate 6-phosphotransferase (rxn01215_c), EC 2.7.1.106
   H+ + Glucose-1-phosphate + 1,3-Bisphospho-D-glycerate <=> 3-Phosphoglycerate + alpha-D-glucose-1,6-biphosphate  (cytosol)
   Genes: 47770__SBML_DOT+SBML_DOT__peg_._165